Pathway: Viral life cycle - HIV-1 - Klebsiella pneumoniae subsp. pneumoniae KPNIH31
KEGG pathway kpy03250
Organism: Klebsiella pneumoniae subsp. pneumoniae KPNIH31 (Prokaryotes > Bacteria > Enterobacteria > Klebsiella)
Projected from a reference pathway through KEGG orthologs, so not all of it need apply to this organism.
Class: Genetic Information Processing > Information processing in viruses

[Genes]
- KPNIH31_23760: peptidylprolyl isomerase [K03767; EC 5.2.1.8]
